One subsystem of Bifidobacterium longum longum JDM301 (cgj-tang/MAMBO_MCMC_run), a genome-scale metabolic model of Bifidobacterium longum: 3 reactions and 2 genes.
The model file names no subsystems; reactions are grouped by the subsystem or pathway that their identifiers have in BiGG, VMH, KEGG or MetaCyc, so a group may be only a fragment of its pathway.

1. 4-amino-5-hydroxymethyl-2-methylpyrimidine synthetase
   5-amino-1-(5-phospho-D-ribosyl)imidazole + H2O -> 4-Amino-5-hydroxymethyl-2-methylpyrimidine + glycolaldehyde + 0.5 O2 + phosphate  (cytosol)
   Genes: 759350.9.peg.1394 [g50]

2. Thiamin pyrophosphokinase (EC 2.7.6.2), EC 4.2.3.1
   ATP + Thiamin -> AMP + H+ + Thiamine diphosphate  (cytosol)
   Genes: 759350.9.peg.1273 [g410]

3. thiaminase, EC 3.5.99.2
   H2O + Thiamin -> 4-Amino-5-hydroxymethyl-2-methylpyrimidine + 4-Methyl-5-(2-hydroxyethyl)-thiazole + H+  (cytosol)

Subsystem: Thiamine metabolism